Glucosinolate biosynthesis in Klebsiella pneumoniae subsp. pneumoniae (strain HS11286)
Subsystem of Path2Models BMID000000141062, a genome-scale metabolic model of Klebsiella pneumoniae subsp. pneumoniae (strain HS11286). It holds 3 reactions and 3 genes.
The model assigns no subsystems; reactions are grouped by the KEGG pathway of their KEGG reaction, so a group may be only a fragment of its pathway. Arrows are two-way because the pipeline did not curate directions.

1. L-Valine:2-oxoglutarate aminotransferase (MNXR32586_i), EC 2.6.1.42, 2.6.1.6
   3-methyl-2-oxobutanoate + L-glutamate <=> L-valine zwitterion + 2-oxoglutarate  (intracellular)
   Genes: KPHS_01160 or KPHS_37480 or KPHS_50950

2. L-Isoleucine:2-oxoglutarate aminotransferase (MNXR31743_i), EC 2.6.1.42, 2.6.1.67
   2-oxoglutarate + L-isoleucine zwitterion <=> (S)-3-methyl-2-oxovalerate + L-glutamate  (intracellular)
   Genes: KPHS_01160

3. L-Leucine:2-oxoglutarate aminotransferase (MNXR31792_i), EC 2.6.1.42, 2.6.1.6, 2.6.1.67
   4-methyl-2-oxopentanoate + L-glutamate <=> L-leucine zwitterion + 2-oxoglutarate  (intracellular)
   Genes: KPHS_01160

Genes: KPHS_01160, KPHS_37480, KPHS_50950